Nucleotide metabolism - Carex rostrata (bottle sedge)
KEGG pathway crot01232
Organism: Carex rostrata (bottle sedge) (Eukaryotes > Plants > Monocots > Sedge family)
Genes are placed on KEGG's reference pathway by orthology. The organism may not use every step.
Only part of this genome's gene assignments is listed here.
Class: Pathway map

Pyrimidine ribonucleotide biosynthesis, UMP => UDP/UTP,CDP/CTP (module M00052, complete in this genome)
1) UMP <=> UDP. ATP + UMP <=> ADP + UDP (R00158, EC 2.7.4.14). Catalysed by UMP-CMP kinase: 144573844.
2) UDP <=> UTP. ATP + UDP <=> ADP + UTP (R00156, EC 2.7.4.6). Catalysed by nucleoside-diphosphate kinase: NDPK1 (144551697).
3) UTP => CTP. ATP + UTP + Ammonia <=> ADP + Orthophosphate + CTP (R00571, EC 6.3.4.2). Catalysed by CTP synthase: EMB2742 (144563327). Alternatively: ATP + UTP + L-Glutamine + H2O <=> ADP + Orthophosphate + CTP + L-Glutamate (R00573, EC 6.3.4.2). Catalysed by CTP synthase: EMB2742.
4) CTP <=> CDP. ATP + CDP <=> ADP + CTP (R00570, EC 2.7.4.6). Catalysed by nucleoside-diphosphate kinase: NDPK1.

Deoxyribonucleotide biosynthesis, ADP/GDP/CDP/UDP => dATP/dGTP/dCTP/dUTP (module M00053, partly present)
1) ADP => dADP. dADP + Thioredoxin disulfide + H2O <=> Thioredoxin + ADP (R02017, EC 1.17.4.1). Catalysed by ribonucleoside-diphosphate reductase subunit M2: 144547101, TSO2 (144556407).
2) dADP <=> dATP. ATP + dADP <=> ADP + dATP (R01137, EC 2.7.4.6). Catalysed by nucleoside-diphosphate kinase: NDPK1.
3) New starting compound: GDP => dGDP. dGDP + Thioredoxin disulfide + H2O <=> GDP + Thioredoxin (R02019, EC 1.17.4.1). Catalysed by ribonucleoside-diphosphate reductase subunit M2: 144547101, TSO2.
4) dGDP <=> dGTP. ATP + dGDP <=> ADP + dGTP (R01857, EC 2.7.4.6). Catalysed by nucleoside-diphosphate kinase: NDPK1.
5) New starting compound: CDP => dCDP. dCDP + Thioredoxin disulfide + H2O <=> Thioredoxin + CDP (R02024, EC 1.17.4.1). Catalysed by ribonucleoside-diphosphate reductase subunit M2: 144547101, TSO2.
6) dCDP <=> dCTP. ATP + dCDP <=> ADP + dCTP (R02326, EC 2.7.4.6). Catalysed by nucleoside-diphosphate kinase: NDPK1.
7) New starting compound: UDP <=> dUDP. dUDP + Thioredoxin disulfide + H2O <=> Thioredoxin + UDP (R02018, EC 1.17.4.1). Catalysed by ribonucleoside-diphosphate reductase subunit M2: 144547101, TSO2.
8) dUDP <=> dUTP. ATP + dUDP <=> ADP + dUTP (R02331, EC 2.7.4.6). Catalysed by nucleoside-diphosphate kinase: NDPK1.

Pyrimidine deoxyribonucleotide biosynthesis, UDP => dTTP (module M00938, partly present)
1) UDP <=> dUDP. Reaction R02018 (144547101, TSO2), as in step 7 of module M00053.
2) dUDP <=> dUTP. Reaction R02331 (NDPK1), as in step 8 of module M00053.
3) dUTP => dUMP. Reaction R02100.
4) dUMP => dTMP. dUMP + 5,10-Methylenetetrahydrofolate <=> Dihydrofolate + dTMP (R02101, EC 2.1.1.45). Catalysed by dihydrofolate reductase / thymidylate synthase: 144568182.
5) dTMP => dTDP. ATP + dTMP <=> ADP + dTDP (R02094, EC 2.7.4.9). Catalysed by dTMP kinase: ZEU1 (144564759).
6) dTDP <=> dTTP. ATP + dTDP <=> ADP + dTTP (R02093, EC 2.7.4.6). Catalysed by nucleoside-diphosphate kinase: NDPK1.

Guanine ribonucleotide biosynthesis, IMP => GDP,GTP (module M00050, partly present)
1) IMP => Xanthosine 5'-phosphate. Reaction R01130.
2) Xanthosine 5'-phosphate => GMP. ATP + Xanthosine 5'-phosphate + Ammonia <=> AMP + Diphosphate + GMP (R01230, EC 6.3.5.2). Catalysed by GMP synthase (glutamine-hydrolysing): 144543841. Alternatively: ATP + Xanthosine 5'-phosphate + L-Glutamine + H2O <=> AMP + Diphosphate + GMP + L-Glutamate (R01231, EC 6.3.5.2). Catalysed by GMP synthase (glutamine-hydrolysing): 144543841.
3) GMP <=> GDP. Reaction R00332.
4) GDP <=> GTP. ATP + GDP <=> ADP + GTP (R00330, EC 2.7.4.6). Catalysed by nucleoside-diphosphate kinase: NDPK1.

Further reactions
Hypoxanthine => Xanthine. Hypoxanthine + NAD+ + H2O <=> Xanthine + NADH + H+ (R01768, EC 1.17.1.4). Catalysed by xanthine dehydrogenase/oxidase: 144551272.
Hypoxanthine => Xanthine. Hypoxanthine + Oxygen + H2O <=> Xanthine + Hydrogen peroxide (R01769, EC 1.17.3.2). Catalysed by xanthine dehydrogenase/oxidase: 144551272.
ADP <=> ATP. ATP + NDP <=> ADP + Nucleoside triphosphate (R00331, EC 2.7.4.6). Catalysed by nucleoside-diphosphate kinase: NDPK1.
Hypoxanthine => IMP. IMP + Diphosphate <=> Hypoxanthine + 5-Phospho-alpha-D-ribose 1-diphosphate (R01132, EC 2.4.2.8). Catalysed by hypoxanthine phosphoribosyltransferase: HGPT (144559717).
Guanine => GMP. GMP + Diphosphate <=> Guanine + 5-Phospho-alpha-D-ribose 1-diphosphate (R01229, EC 2.4.2.8). Catalysed by hypoxanthine phosphoribosyltransferase: HGPT.
Uridine => Uracil. Uridine + H2O <=> Uracil + D-Ribose (R01080, EC 3.2.2.3). Catalysed by uridine nucleosidase: URH1 (144554157), URH2 (144564853).
CMP <=> CDP. ATP + CMP <=> ADP + CDP (R00512, EC 2.7.4.14). Catalysed by UMP-CMP kinase: 144573844.
dUMP => dUDP. ATP + dUMP <=> ADP + dUDP (R02098, EC 2.7.4.9). Catalysed by dTMP kinase: ZEU1.
dCMP <=> dCDP. ATP + dCMP <=> ADP + dCDP (R01665, EC 2.7.4.14). Catalysed by UMP-CMP kinase: 144573844.
Adenosine <=> AMP. ATP + Adenosine <=> ADP + AMP (R00185, EC 2.7.1.20). Catalysed by adenosine kinase: 144562024.
Xanthine => Xanthosine 5'-phosphate. Xanthosine 5'-phosphate + Diphosphate <=> Xanthine + 5-Phospho-alpha-D-ribose 1-diphosphate (R02142, EC 2.4.2.8). Catalysed by hypoxanthine phosphoribosyltransferase: HGPT.
dIDP <=> dITP. ATP + dIDP <=> ADP + dITP (R03530, EC 2.7.4.6). Catalysed by nucleoside-diphosphate kinase: NDPK1.
IDP <=> ITP. ATP + IDP <=> ADP + ITP (R00722, EC 2.7.4.6). Catalysed by nucleoside-diphosphate kinase: NDPK1.

Modules complete in this genome
Pyrimidine ribonucleotide biosynthesis, UMP => UDP/UTP,CDP/CTP (M00052)
